UDP-N-acetylmuramoyl-pentapeptide biosynthesis I (meso-diaminopimelate containing) in Enterococcus faecalis V583
Subsystem of Generated by homology with MetaCyc database (JunGeng/Microbiota-D3), a genome-scale metabolic model of Enterococcus faecalis V583. It holds 7 reactions and 9 genes.

1. glutamate racemase, EC 5.1.1.3
   L-glutamate <=> D-glutamate  (system)
   Genes: NP_814851.1

2. UDP-N-acetylmuramoylalanine--D-glutamate ligase;UDP-N-acetylmuramoyl-L-alaninemdashD-glutamate ligase, EC 6.3.2.9
   ATP + UDP-N-acetyl-alpha-D-muramoyl-L-alanine + D-glutamate => ADP + H+ + phosphate + UDP-N-acetyl-alpha-D-muramoyl-L-alanyl-D-glutamate  (system)
   Genes: NP_814729.1

3. UDP-N-acetylmuramoyl-L-alanyl-D-glutamatemdash2,6-diaminopimelate ligase;UDP-N-acetylmuramoyl-L-alanyl-D-glutamate--2,6-diaminopimelate ligase, EC 6.3.2.13
   ATP + meso-diaminopimelate + UDP-N-acetyl-alpha-D-muramoyl-L-alanyl-D-glutamate => ADP + H+ + phosphate + UDP-N-acetyl-alpha-D-muramoyl-L-alanyl-gamma-D-glutamyl-meso-2,6-diaminopimelate  (system)
   Genes: NP_814420.1

4. D-alanine-D-alanine ligase;D-alaninemdashD-alanine ligase;D-alanine--D-alanine ligase;D-alanine:D-alanine ligase, EC 6.3.2.4
   ATP + 2 D-alanine => ADP + D-alanyl-D-alanine + H+ + phosphate  (system)
   Genes: NP_814585.1

5. UDP-N-acetylglucosamine 1-carboxyvinyltransferase;UDP-N-acetylglucosamine enolpyruvyl transferase, EC 2.5.1.7
   phosphoenolpyruvate + UDP-N-acetyl-alpha-D-glucosamine => phosphate + UDP-N-acetyl-alpha-D-glucosamine-enolpyruvate  (system)
   Genes: NP_814899.1 or NP_816244.1

6. UDP-N-acetylenolpyruvylglucosamine reductase;UDP-N-acetylenolpyruvoylglucosamine reductase, EC 1.3.1.98
   NADPH + H+ + UDP-N-acetyl-alpha-D-glucosamine-enolpyruvate => NADP+ + UDP-N-acetyl-alpha-D-muramate  (system)
   Genes: NP_816135.1 or NP_816364.1

7. UDP-N-acetylmuramatemdashL-alanine ligase;UDP-N-acetylmuramate--L-alanine ligase;UDP-N-acetylmuramoyl--L-alanine ligase, EC 6.3.2.8
   ATP + L-alanine + UDP-N-acetyl-alpha-D-muramate => ADP + UDP-N-acetyl-alpha-D-muramoyl-L-alanine + H+ + phosphate  (system)
   Genes: NP_815590.1

Genes: NP_814851.1, NP_814585.1, NP_816135.1, NP_816364.1, NP_814899.1, NP_816244.1, NP_814420.1, NP_814729.1, NP_815590.1